Cardiolipin Biosynthesis CL(18:0/18:4(6Z,9Z,12Z,15Z)/22:5(7Z,10Z,13Z,16Z,19Z)/22:5(4Z,7Z,10Z,13Z,16Z)) (SMP0212964)

Organism: Homo sapiens
Category: Metabolite Pathway / Metabolic

Description
Cardiolipin (CL) is an important component of the inner mitochondrial membrane where it constitutes about 20% of the total lipid composition. It is essential for the optimal function of numerous enzymes that are involved in mitochondrial energy metabolism (Wikipedia). Cardiolipin biosynthesis occurs mainly in the mitochondria, but there also exists an alternative synthesis route for CDP-diacylglycerol that takes place in the endoplasmic reticulum. This second route may supplement this pathway. All membrane-localized enzymes are coloured dark green in the image. First, dihydroxyacetone phosphate (or glycerone phosphate) from glycolysis is used by the cytosolic enzyme glycerol-3-phosphate dehydrogenase [NAD(+)] to synthesize sn-glycerol 3-phosphate. Second, the mitochondrial outer membrane enzyme glycerol-3-phosphate acyltransferase esterifies an acyl-group to the sn-1 position of sn-glycerol 3-phosphate to form 1-acyl-sn-glycerol 3-phosphate (lysophosphatidic acid or LPA). Third, the enzyme 1-acyl-sn-glycerol-3-phosphate acyltransferase converts LPA into phosphatidic acid (PA or 1,2-diacyl-sn-glycerol 3-phosphate) by esterifying an acyl-group to the sn-2 position of the glycerol backbone. PA is then transferred to the inner mitochondrial membrane to continue cardiolipin synthesis. Fourth, magnesium-dependent phosphatidate cytidylyltransferase catalyzes the conversion of PA into CDP-diacylglycerol. Fifth, CDP-diacylglycerol--glycerol-3-phosphate 3-phosphatidyltransferase synthesizes phosphatidylglycerophosphate (PGP). Sixth, phosphatidylglycerophosphatase and protein-tyrosine phosphatase dephosphorylates PGP to form phosphatidylglycerol (PG). Last, cardiolipin synthase catalyzes the synthesis of cardiolipin by transferring a phosphatidyl group from a second CDP-diacylglycerol to PG. It requires a divalent metal cation cofactor.

Metabolites
CDP-DG(22:5(7Z,10Z,13Z,16Z,19Z)/22:5(4Z,7Z,10Z,13Z,16Z)); Coenzyme A; Cytidine monophosphate; Cytidine triphosphate; Dihydroxyacetone phosphate; Glycerol 3-phosphate; Heptadecanoyl-CoA; Hydrogen Ion; LysoPA(18:0/0:0); NAD; NADH; PA(18:0/18:4(6Z,9Z,12Z,15Z)); PG(16:0/16:0); Phosphate; Pyrophosphate; Stearidonoyl-CoA; Water

References
PMID 16678169, PMID 21173190, PMID 22409430, PMID 16460752, PMID 24549054, PMID 7772607, PMID 14702039, PMID 17974005